One subsystem of SRR9222043.asm1 (Gibbons-Lab/2021_microbiome_course_data), a genome-scale metabolic model of an organism or community that the file does not name: 84 reactions and 58 genes.
The model file names no subsystems; reactions are grouped by the subsystem or pathway that their identifiers have in BiGG, VMH, KEGG or MetaCyc, so a group may be only a fragment of its pathway.

1. 4-amino-4-deoxychorismate synthase, EC 2.6.1.85
   Chorismate + L-Glutamine -> 4-amino-4-deoxychorismate + L-Glutamate  (cytosol)
   Genes: k141_45_106

2. 4-aminobenzoate synthase, EC 4.1.3.38
   4-amino-4-deoxychorismate -> 4-Aminobenzoate + H+ + Pyruvate  (cytosol)
   Genes: k141_116_9

3. 1-deoxy-D-xylulose 5-phosphate synthase, EC 2.2.1.7
   Glyceraldehyde 3-phosphate + H+ + Pyruvate -> CO2 + 1-deoxy-D-xylulose 5-phosphate  (cytosol)
   Genes: k141_166_50

4. 1-deoxy-D-xylulose reductoisomerase, EC 1.1.1.267
   1-deoxy-D-xylulose 5-phosphate + H+ + NADPH -> 2-C-methyl-D-erythritol 4-phosphate + NADP+  (cytosol)

5. 2-C-methyl-D-erythritol 4-phosphate cytidylyltransferase, EC 2.7.7.60
   2-C-methyl-D-erythritol 4-phosphate + CTP + H+ -> 4-(cytidine 5'-diphospho)-2-C-methyl-D-erythritol + Diphosphate  (cytosol)
   Genes: k141_31_19

6. 4-(cytidine 5'-diphospho)-2-C-methyl-D-erythritol kinase, EC 2.7.1.148
   4-(cytidine 5'-diphospho)-2-C-methyl-D-erythritol + ATP -> 2-phospho-4-(cytidine 5'-diphospho)-2-C-methyl-D-erythritol + ADP + H+  (cytosol)
   Genes: k141_128_52

7. 2-C-methyl-D-erythritol 2,4-cyclodiphosphate synthase, EC 4.6.1.12
   2-phospho-4-(cytidine 5'-diphospho)-2-C-methyl-D-erythritol -> 2-C-methyl-D-erythritol 2,4-cyclodiphosphate + CMP  (cytosol)

8. Dihydrofolate synthase, EC 6.3.2.12, 6.3.2.17
   ATP + Dihydropteroate + L-Glutamate -> ADP + 7,8-Dihydrofolate + H+ + Phosphate  (cytosol)
   Genes: k141_116_147

9. Dihydrofolate reductase, EC 1.5.1.3
   7,8-Dihydrofolate + H+ + NADPH <-> NADP+ + 5,6,7,8-Tetrahydrofolate  (cytosol)
   Genes: k141_118_6 or k141_166_87 or k141_166_88

10. Glutamyl-tRNA synthetase, EC 6.1.1.17, 6.1.1.24
   ATP + L-Glutamate + TRNA (Glu) -> AMP + L-Glutamyl-tRNA(Glu) + Diphosphate  (cytosol)
   Genes: k141_93_19

11. Glutamyl-tRNA reductase, EC 1.2.1.70
   L-Glutamyl-tRNA(Glu) + H+ + NADPH -> L-Glutamate 1-semialdehyde + NADP+ + TRNA (Glu)  (cytosol)

12. GSEALD
   L-Glutamate 1-semialdehyde + H2O + NADP+ -> L-Glutamate + 2 H+ + NADPH  (cytosol)

13. O-Phospho-4-hydroxy-L-threonine:2-oxoglutarate aminotransferase, EC 2.6.1.52
   L-Glutamate + 2-Oxo-3-hydroxy-4-phosphobutanoate <-> 2-Oxoglutarate + O-Phospho-4-hydroxy-L-threonine  (cytosol)
   Genes: k141_144_26

14. 4-Hydroxy-L-threonine synthase, EC 4.2.3.1
   H2O + O-Phospho-4-hydroxy-L-threonine -> 4-Hydroxy-L-threonine + Phosphate  (cytosol)
   Genes: k141_126_9

15. 4-Hydroxy-L-threonine kinase, EC 2.7.1
   4-Hydroxy-L-threonine + ATP -> ADP + H+ + O-Phospho-4-hydroxy-L-threonine  (cytosol)
   Genes: k141_126_7

16. Pyridoxal 5-phosphate synthase, EC 4.3.3.6
   Glyceraldehyde 3-phosphate + L-Glutamine + D-Ribulose 5-phosphate <-> L-Glutamate + 3 H2O + H+ + Phosphate + Pyridoxal 5'-phosphate  (cytosol)
   Genes: k141_106_21 or (k141_106_21 and k141_106_22)

17. Pyridoxal 5-phosphate phosphatase, EC 3.1.3.74
   H2O + Pyridoxal 5'-phosphate -> Phosphate + Pyridoxal  (cytosol)
   Genes: k141_175_4 or k141_68_42 or k141_82_7

18. Pyridoxal kinase, EC 2.7.1.35
   ATP + Pyridoxal -> ADP + H+ + Pyridoxal 5'-phosphate  (cytosol)

19. L-aspartate oxidase
   L-Aspartate + Ubiquinone-8 -> H+ + Iminoaspartate + Ubiquinol-8  (cytosol)
   Genes: k141_12_6

20. Quinolinate synthase, EC 2.5.1.72
   Dihydroxyacetone phosphate + Iminoaspartate -> 2 H2O + Phosphate + Quinolinate  (cytosol)
   Genes: k141_12_7

21. Nicotinate-nucleotide diphosphorylase (carboxylating), EC 2.4.2.19
   2 H+ + 5-Phospho-alpha-D-ribose 1-diphosphate + Quinolinate -> CO2 + Nicotinate D-ribonucleotide + Diphosphate  (cytosol)
   Genes: k141_12_5 or k141_166_75

22. L-aspartate oxidase, EC 1.5.99
   L-Aspartate + Fumarate -> H+ + Iminoaspartate + Succinate  (cytosol)
   Genes: k141_12_6

23. L-aspartate oxidase, EC 1.4.3.16
   L-Aspartate + O2 -> Hydrogen peroxide + H+ + Iminoaspartate  (cytosol)
   Genes: k141_12_6

24. 1-hydroxy-2-methyl-2-(E)-butenyl 4-diphosphate reductase (dmpp), EC 1.17.1.2
   1-hydroxy-2-methyl-2-(E)-butenyl 4-diphosphate + H+ + NADH -> Dimethylallyl diphosphate + H2O + NAD+  (cytosol)
   Genes: k141_116_17

25. Dimethylallyltranstransferase, EC 2.5.1.1
   Dimethylallyl diphosphate + Isopentenyl diphosphate -> Geranyl diphosphate + Diphosphate  (cytosol)
   Genes: k141_106_48

26. Geranyltranstransferase, EC 2.5.1.10
   Geranyl diphosphate + Isopentenyl diphosphate -> Farnesyl diphosphate + Diphosphate  (cytosol)
   Genes: k141_106_27 or k141_106_48

27. Octaprenyl pyrophosphate synthase, EC 2.5.1.90
   Farnesyl diphosphate + 5 Isopentenyl diphosphate -> All-trans-Octaprenyl diphosphate + 5 Diphosphate  (cytosol)
   Genes: k141_106_48

28. 1,4-dihydroxy-2-naphthoate octaprenyltransferase
   1,4-Dihydroxy-2-naphthoate + All-trans-Octaprenyl diphosphate -> 2-Demethylmenaquinone 8 + CO2 + H+ + Diphosphate  (cytosol)

29. S-adenosylmethione:2-demethylmenaquinone methyltransferase
   2-Demethylmenaquinone 8 + S-Adenosyl-L-methionine -> S-Adenosyl-L-homocysteine + H+ + Menaquinone 8  (cytosol)

30. L-aspartate oxidase
   L-Aspartate + Menaquinone 8 -> H+ + Iminoaspartate + Menaquinol 8  (cytosol)
   Genes: k141_12_6

31. Undecaprenyl diphosphate synthase, EC 2.5.1.31
   Farnesyl diphosphate + 8 Isopentenyl diphosphate + H+ -> 8 Diphosphate + Undecaprenyl diphosphate  (cytosol)
   Genes: k141_106_27

32. Isopentenyl-diphosphate D-isomerase, EC 5.3.3.2
   Isopentenyl diphosphate <-> Dimethylallyl diphosphate  (cytosol)
   Genes: k141_166_11

33. GDP diphosphokinase, EC 2.7.6.5
   ATP + GDP -> AMP + H+ + Guanosine 3',5'-bis(diphosphate)  (cytosol)
   Genes: k141_119_11 or k141_45_83

34. Guanosine-3',5'-bis(diphosphate) 3'-diphosphatase, EC 3.1.7.2
   H2O + Guanosine 3',5'-bis(diphosphate) -> GDP + Diphosphate  (cytosol)
   Genes: k141_119_11 or k141_45_83

35. Glutathione oxidoreductase, EC 1.8.1.7
   Oxidized glutathione + H+ + NADPH <-> 2 Reduced glutathione + NADP+  (cytosol)

36. Glutathione hydralase (periplasmic), EC 3.4.19.13
   Reduced glutathione + H2O -> Cys Gly + L-Glutamate  (periplasm)

37. GTP cyclohydrolase I, EC 3.5.4.16
   GTP + H2O -> 2-Amino-4-hydroxy-6-(erythro-1,2,3-trihydroxypropyl)dihydropteridine triphosphate + Formate + H+  (cytosol)

38. Dihydroneopterin triphosphate pyrophosphatase, EC 3.6.1.67
   2-Amino-4-hydroxy-6-(erythro-1,2,3-trihydroxypropyl)dihydropteridine triphosphate + H2O -> Dihydroneopterin monophosphate + H+ + Diphosphate  (cytosol)
   Genes: k141_116_113 or k141_116_20 or k141_128_22 or k141_166_58 or k141_191_78

39. Dihydroneopterin monophosphate dephosphorylase, EC 3.6.1.-
   Dihydroneopterin monophosphate + H2O -> Dihydroneopterin + Phosphate  (cytosol)
   Genes: k141_116_20 or k141_128_22 or k141_166_58 or k141_191_78

40. GTP diphosphokinase, EC 2.7.6.5
   ATP + GTP -> AMP + Guanosine 3'-diphosphate 5'-triphosphate + H+  (cytosol)
   Genes: k141_119_11 or k141_45_83

41. Guanosine 3'-diphosphate 5'-triphosphate 3'-diphosphatase, EC 3.1.7.2
   Guanosine 3'-diphosphate 5'-triphosphate + H2O -> GTP + Diphosphate  (cytosol)
   Genes: k141_119_11

42. Guanosine-5'-triphosphate,3'-diphosphate diphosphatase, EC 3.6.1.11, 3.6.1.40
   Guanosine 3'-diphosphate 5'-triphosphate + H2O -> H+ + Phosphate + Guanosine 3',5'-bis(diphosphate)  (cytosol)
   Genes: k141_55_12

43. Hydroxyethylthiazole kinase, EC 2.7.1.50
   4-Methyl-5-(2-hydroxyethyl)-thiazole + ATP -> 4-Methyl-5-(2-phosphoethyl)-thiazole + ADP + H+  (cytosol)
   Genes: k141_19_2

44. Thiamine-phosphate diphosphorylase, EC 2.5.1.3
   2-Methyl-4-amino-5-hydroxymethylpyrimidine diphosphate + 4-Methyl-5-(2-phosphoethyl)-thiazole + H+ -> Diphosphate + Thiamin monophosphate  (cytosol)

45. Isochorismate synthase, EC 5.4.4.2
   Chorismate <-> Isochorismate  (cytosol)

46. Isochorismatase, EC 3.3.2.1
   H2O + Isochorismate -> 2,3-Dihydro-2,3-dihydroxybenzoate + Pyruvate  (cytosol)
   Genes: k141_177_19

47. 2,3-dihydro-2,3-dihydroxybenzoate dehydrogenase, EC 1.3.1.28
   2,3-Dihydro-2,3-dihydroxybenzoate + NAD+ <-> 2,3-Dihydroxybenzoate + H+ + NADH  (cytosol)
   Genes: k141_118_6 or k141_25_9

48. 2,3-dihydroxybenzoate adenylate synthase, EC 2.7.7.58
   2,3-Dihydroxybenzoate + ATP + H+ -> (2,3-Dihydroxybenzoyl)adenylate + Diphosphate  (cytosol)

49. Enterochelin synthase
   3 (2,3-Dihydroxybenzoyl)adenylate + 3 L-seryl-AMP -> 6 AMP + Enterochelin + 10 H+  (cytosol)

50. 1-hydroxy-2-methyl-2-(E)-butenyl 4-diphosphate reductase (ipdp), EC 1.17.1.2
   1-hydroxy-2-methyl-2-(E)-butenyl 4-diphosphate + H+ + NADH -> H2O + Isopentenyl diphosphate + NAD+  (cytosol)
   Genes: k141_116_17

51. L threonine kinase, EC 2.7.1.177
   ATP + L-Threonine -> ADP + H+ + L-Threonine O-3-phosphate  (cytosol)
   Genes: k141_116_49

52. 3-methyl-2-oxobutanoate hydroxymethyltransferase, EC 2.1.2.11
   3-Methyl-2-oxobutanoate + H2O + 5,10-Methylenetetrahydrofolate -> 2-Dehydropantoate + 5,6,7,8-Tetrahydrofolate  (cytosol)

53. 2-dehydropantoate 2-reductase, EC 1.1.1.169
   2-Dehydropantoate + H+ + NADPH -> NADP+ + (R)-Pantoate  (cytosol)

54. Pantothenate synthase, EC 6.3.2.1
   Beta-Alanine + ATP + (R)-Pantoate -> AMP + H+ + (R)-Pantothenate + Diphosphate  (cytosol)
   Genes: k141_116_18

55. Pantothenate kinase, EC 2.7.1.33
   ATP + (R)-Pantothenate -> D-4'-Phosphopantothenate + ADP + H+  (cytosol)
   Genes: k141_88_9

56. Phosphopantothenate-cysteine ligase, EC 6.3.2.5
   D-4'-Phosphopantothenate + CTP + L-Cysteine -> N-((R)-4-Phosphopantothenoyl)-L-cysteine + CMP + H+ + Diphosphate  (cytosol)
   Genes: k141_116_54

57. Phosphopantothenoylcysteine decarboxylase, EC 4.1.1.36
   N-((R)-4-Phosphopantothenoyl)-L-cysteine + H+ -> CO2 + Pantetheine 4'-phosphate  (cytosol)
   Genes: k141_116_54

58. Pantetheine-phosphate adenylyltransferase, EC 2.7.7.3
   ATP + H+ + Pantetheine 4'-phosphate -> Dephospho-CoA + Diphosphate  (cytosol)
   Genes: k141_116_89

59. Dephospho-CoA kinase, EC 2.7.1.24
   ATP + Dephospho-CoA -> ADP + CoA + H+  (cytosol)
   Genes: k141_68_22

60. NAD diphosphatase, EC 3.6.1.22, 3.6.1.9
   H2O + NAD+ -> AMP + 2 H+ + NMN  (cytosol)
   Genes: k141_128_8

61. Nicotinamide-nucleotide adenylyltransferase, EC 2.7.7.1, 2.7.7.18
   ATP + H+ + NMN -> NAD+ + Diphosphate  (cytosol)
   Genes: k141_166_58 or k141_68_11

62. NMN nucleosidase, EC 3.2.2.14
   H2O + NMN -> H+ + Nicotinamide + Alpha-D-Ribose 5-phosphate  (cytosol)
   Genes: k141_109_66

63. Nicotinamidase, EC 3.5.1.19
   H2O + Nicotinamide -> Nicotinate + Ammonium  (cytosol)
   Genes: k141_109_55

64. Nicotinic acid mononucleotide pyrophosphorylase, EC 6.3.4.21
   ATP + H2O + Nicotinate + 5-Phospho-alpha-D-ribose 1-diphosphate -> ADP + Nicotinate D-ribonucleotide + Phosphate + Diphosphate  (cytosol)
   Genes: k141_126_63

65. PDBL_4
   Dihydroxyacetone phosphate + L-Glutamine + Alpha-D-Ribose 5-phosphate -> L-Glutamate + 3 H2O + H+ + Phosphate + Pyridoxal 5'-phosphate  (cytosol)
   Genes: k141_106_21 and k141_106_22

66. NAD kinase, EC 2.7.1.23
   ATP + NAD+ -> ADP + H+ + NADP+  (cytosol)
   Genes: k141_45_84

67. NAD nucleosidase, EC 3.2.2.5, 3.2.2.6, 3.5.1.-
   H2O + NAD+ -> ADPribose + H+ + Nicotinamide  (cytosol)

68. NAD synthase (nh3), EC 6.3.1.5, 6.3.5.1
   ATP + Deamino-NAD+ + Ammonium -> AMP + H+ + NAD+ + Diphosphate  (cytosol)
   Genes: k141_202_7

69. Naphthoate synthase, EC 4.1.3.36
   O-Succinylbenzoyl-CoA -> CoA + 1,4-Dihydroxy-2-naphthoate  (cytosol)

70. PDBL_3
   Dihydroxyacetone phosphate + L-Glutamine + D-Ribulose 5-phosphate -> L-Glutamate + 3 H2O + H+ + Phosphate + Pyridoxal 5'-phosphate  (cytosol)
   Genes: k141_106_21 and k141_106_22

71. PNCDC, EC 4.1.1.30
   H+ + N-Pantothenoylcysteine -> CO2 + Pantetheine  (cytosol)
   Genes: k141_88_9

72. Riboflavin kinase, EC 2.7.1.26
   ATP + Riboflavin C17H20N4O6 -> ADP + FMN C17H19N4O9P + H+  (cytosol)
   Genes: k141_166_110

73. FMN adenylyltransferase, EC 2.7.7.2
   ATP + FMN C17H19N4O9P + H+ -> FAD + Diphosphate  (cytosol)
   Genes: k141_166_110

74. FMN reductase, EC 1.5.1.-, 1.5.1.36, 1.5.1.39, 1.5.1.41, 1.5.1.42
   FMN C17H19N4O9P + H+ + NADH -> Reduced FMN + NAD+  (cytosol)
   Genes: k141_178_17

75. MNXR18583
   Reduced FMN + NADH + O2 <-> H+ + Barbiturate + 5,6-Dimethylbenzimidazole + D-Erythrose 4-phosphate + H2O + NAD+  (cytosol)

76. Erythrose 4-phosphate dehydrogenase, EC 1.2.1.72
   D-Erythrose 4-phosphate + H2O + NAD+ <-> 4-Phospho-D-erythronate + 2 H+ + NADH  (cytosol)
   Genes: k141_141_8

77. Erythronate 4-phosphate (4per) dehydrogenase, EC 1.1.1.290
   4-Phospho-D-erythronate + NAD+ <-> H+ + NADH + 2-Oxo-3-hydroxy-4-phosphobutanoate  (cytosol)
   Genes: k141_144_25

78. FMN reductase, EC 1.5.1.-, 1.5.1.38, 1.5.1.39
   FMN C17H19N4O9P + H+ + NADPH -> Reduced FMN + NADP+  (cytosol)
   Genes: k141_141_39 or k141_178_17

79. (L-seryl)adenylate synthase
   ATP + H+ + L-Serine <-> Diphosphate + L-seryl-AMP  (cytosol)
   Genes: k141_25_13

80. Thiamin pyrophosphatase, EC 3.6.1.-, 3.6.1.15
   H2O + Thiamine diphosphate -> H+ + Phosphate + Thiamin monophosphate  (cytosol)
   Genes: k141_118_27 or k141_164_20

81. 2-Methyl-4-amino-5-hydroxymethylpyrimidine diphosphatase
   2-Methyl-4-amino-5-hydroxymethylpyrimidine diphosphate + H2O -> 4-Amino-2-methyl-5-phosphomethylpyrimidine + H+ + Phosphate  (cytosol)
   Genes: k141_164_20 or k141_68_42

82. Phosphomethylpyrimidine kinase, EC 2.7.4.7
   4-Amino-2-methyl-5-phosphomethylpyrimidine + ATP -> 2-Methyl-4-amino-5-hydroxymethylpyrimidine diphosphate + ADP  (cytosol)

83. Pyridoxine 5-phosphate phosphatase, EC 3.1.3.74
   H2O + Pyridoxine 5'-phosphate -> Phosphate + Pyridoxine  (cytosol)
   Genes: k141_68_42

84. Pyridoxine kinase, EC 2.7.1.35
   ATP + Pyridoxine -> ADP + H+ + Pyridoxine 5'-phosphate  (cytosol)

Subsystem: Cofactor and Prosthetic Group Biosynthesis